One subsystem of PlantCoreMetabolism v1.3.0 (cropsinsilico/tissue-specific-FBA-models), a genome-scale metabolic model of Zea mays: 6 reactions and 12 genes.

1. GLU6PDEHYDROG-RXN:Glucose-6-phosphate 1-dehydrogenase, EC 1.1.1.49
   NADP + GLC-6-P → H+ + NADPH + D-6-P-GLUCONO-DELTA-LACTONE  (plastid)
   Genes: Zm00001d015288 or Zm00001d029502 or Zm00001d025015 or Zm00001d003252 or Zm00001d017119 or Zm00001d047587 or Zm00001d025288 or Zm00001d017760

2. 6PGLUCONOLACT-RXN:NIL, EC 3.1.1.31
   D-6-P-GLUCONO-DELTA-LACTONE + H2O → H+ + CPD-2961  (plastid)
   Genes: Zm00001d029525 or Zm00001d006185 or Zm00001d022077 or Zm00001d032045

3. 6PGLUCONDEHYDROG-RXN:Phosphogluconate dehydrogenase (decarboxylating), EC 1.1.1.44
   NADP + CPD-2961 → RIBULOSE-5P + CARBON-DIOXIDE + NADPH  (plastid)

4. GLU6PDEHYDROG-RXN:Glucose-6-phosphate 1-dehydrogenase, EC 1.1.1.49
   NADP + GLC-6-P → NADPH + H+ + D-6-P-GLUCONO-DELTA-LACTONE  (cytoplasm)
   Genes: Zm00001d015288 or Zm00001d029502 or Zm00001d025015 or Zm00001d003252 or Zm00001d017119 or Zm00001d047587 or Zm00001d025288 or Zm00001d017760

5. 6PGLUCONOLACT-RXN:NIL, EC 3.1.1.31
   H2O + D-6-P-GLUCONO-DELTA-LACTONE → H+ + CPD-2961  (cytoplasm)
   Genes: Zm00001d029525 or Zm00001d006185 or Zm00001d022077 or Zm00001d032045

6. 6PGLUCONDEHYDROG-RXN:Phosphogluconate dehydrogenase (decarboxylating), EC 1.1.1.44
   CPD-2961 + NADP → CARBON-DIOXIDE + NADPH + RIBULOSE-5P  (cytoplasm)

Genes: Zm00001d029525, Zm00001d006185, Zm00001d022077, Zm00001d032045, Zm00001d015288, Zm00001d029502, Zm00001d025015, Zm00001d003252, Zm00001d017119, Zm00001d047587, Zm00001d025288, Zm00001d017760

Subsystem: pentosephosphatepathway(oxidativebranch)